acyl-[acyl-carrier protein] thioesterase pathway in Hyphomicrobium nitrativorans
Subsystem of Hyphomicrobium-nitrativorans (paromita98/RECONSTRUCTION-OF-GENOME-SCALE-METABOLIC-MODEL), a genome-scale metabolic model of Hyphomicrobium nitrativorans. It holds 6 reactions and 2 genes.

1. Dodecanoyl-[acyl-carrier-protein] hydrolase, EC 3.1.2.21
   H2O + Dodecanoyl-ACP → H+ + ACP + ddca  (cytosol)
   Genes: NC_022997_1_1657928_1660060 or NC_022997_1_739528_737252
   KEGG R04014; MetaNetX MNXR108591

2. fatty-acyl-ACP hydrolase, EC 3.1.2.14
   H2O + Decanoyl-ACP → H+ + ACP + Decanoate  (cytosol)
   KEGG R08158; MetaNetX MNXR111735

3. fatty-acyl-ACP hydrolase, EC 3.1.2.14
   H2O + Myristoyl-ACP → H+ + ACP + Myristic acid  (cytosol)
   KEGG R08159; MetaNetX MNXR111736

4. fatty-acyl-ACP hydrolase, EC 3.1.2.14
   H2O + Octanoyl-ACP → H+ + ACP + octanoate  (cytosol)
   KEGG R08157; MetaNetX MNXR111734

5. fatty-acyl-ACP hydrolase, EC 3.1.2.14
   H2O + Octadecanoyl-ACP → H+ + ACP + ocdca  (cytosol)

6. RXN-9548, EC 3.1.2.14
   H2O + Stearoyl-[acyl-carrier protein] → H+ + ACP + ocdca  (cytosol)